Pentose phosphate pathway in Salmonella enterica subsp enterica serovar Agona str 73 H 09
Subsystem of AGORA2 Salmonella enterica subsp enterica serovar Agona str 73 H 09, a genome-scale metabolic model of Salmonella enterica subsp enterica serovar Agona str 73 H 09, version 2.01. It holds 30 reactions and 54 genes.

1. 5-dehydro-D-gluconate reductase (5DGLCNR), EC 1.1.1.69
   5-Dehydro-D-gluconate + H+ + NADPH <=> D-gluconate + NADP+  (cytosol)
   Genes: (SA73_RS18535 or SA73_RS26680) or (WP_000125688.1 or WP_000998688.1)

2. D-Glucono-1,5-lactone lactonohydrolase (G15LACH), EC 3.1.1.17
   Gluconolactone + H2O <=> D-gluconate + H+  (cytosol)
   Genes: WP_000210991.1

3. Gluconate dehydratase (GLCND), EC 4.2.1.39
   D-gluconate => 2-Dehydro-3-deoxy-D-gluconate + H2O  (cytosol)
   Genes: SA73_RS14410 or WP_001273722.1

4. gluconokinase (GNK), EC 2.7.1.12
   ATP + D-gluconate => 6-Phospho-D-gluconate + ADP + H+  (cytosol)
   Genes: (WP_000108340.1 or SA73_RS12845 or SA73_RS26670) or (SA73_RS26670 or WP_000108340.1 or SA73_RS12845)

5. 6-phosphogluconate dehydratase (EDD), EC 4.2.1.12
   6-Phospho-D-gluconate => 2-Dehydro-3-deoxy-D-gluconate 6-phosphate + H2O  (cytosol)
   Genes: 1265627.3.2333_2.peg

6. 2-dehydro-3-deoxy-phosphogluconate aldolase (EDA), EC 4.1.2.14
   2-Dehydro-3-deoxy-D-gluconate 6-phosphate => Glyceraldehyde 3-phosphate + Pyruvate  (cytosol)

7. Transaldolase (TALA), EC 2.2.1.2
   Glyceraldehyde 3-phosphate + Sedoheptulose 7-phosphate <=> D-Erythrose 4-phosphate + D-Fructose 6-phosphate  (cytosol)
   Genes: 1265627.3.2032_41.peg or 1265627.3.2905_41.peg

8. Sedoheptulose 1,7-bisphosphate D-glyceraldehyde-3-phosphate-lyase (FBA3), EC 4.1.2.13
   Sedoheptulose 1,7-bisphosphate <=> Dihydroxyacetone phosphate + D-Erythrose 4-phosphate  (cytosol)
   Genes: SA73_RS09065 or SA73_RS23535

9. Transketolase (TKT2), EC 2.2.1.1
   D-Erythrose 4-phosphate + D-xylulose 5-phosphate(2-) <=> D-Fructose 6-phosphate + Glyceraldehyde 3-phosphate  (cytosol)
   Genes: 1265627.3.152_43.peg or 1265627.3.153_44.peg or 1265627.3.2033_42.peg or 1265627.3.513_42.peg

10. D-xylulose-5-phosphate:thiamin diphosphate glycolaldehydetransferase (TDPGAT)
   H+ + Thiamine diphosphate + D-xylulose 5-phosphate(2-) <=> alpha,beta-Dihydroxyethyl-ThDP + Glyceraldehyde 3-phosphate  (cytosol)
   Genes: WP_000006778.1

11. Transketolase (TKT1), EC 2.2.1.1
   alpha-D-Ribose 5-phosphate + D-xylulose 5-phosphate(2-) <=> Glyceraldehyde 3-phosphate + Sedoheptulose 7-phosphate  (cytosol)
   Genes: 1265627.3.152_43.peg or 1265627.3.153_44.peg or 1265627.3.2033_42.peg or 1265627.3.513_42.peg

12. ATPSedoheptulose 7-phosphate 1-phosphotransferase (PFK_3), EC 2.7.1.11
   ATP + Sedoheptulose 7-phosphate => ADP + H+ + Sedoheptulose 1,7-bisphosphate  (cytosol)
   Genes: SA73_RS24340

13. Phosphogluconate Dehydrogenase (GND), EC 1.1.1.351, 1.1.1.44
   6-Phospho-D-gluconate + NADP+ => CO2 + NADPH + D-ribulose 5-phosphate(2-)  (cytosol)
   Genes: 1265627.3.3668_18.peg

14. Ribulose 5-Phosphate 3-Epimerase (RPE), EC 5.1.3.1
   D-ribulose 5-phosphate(2-) <=> D-xylulose 5-phosphate(2-)  (cytosol)
   Genes: (WP_000816286.1 or SA73_RS24700 or SA73_RS27740) or (WP_001747576.1 or SA73_RS23260)

15. Ribose-5-Phosphate Isomerase (RPI), EC 5.3.1.6
   alpha-D-Ribose 5-phosphate <=> D-ribulose 5-phosphate(2-)  (cytosol)
   Genes: SA73_RS09040 or WP_000189741.1

16. Deoxyribokinase (DRBK), EC 2.7.1.15
   ATP + 2-deoxy-D-ribose => 2-deoxy-D-ribose 5-phosphate(2-) + ADP + H+  (cytosol)
   Genes: WP_000350272.1 or WP_000844730.1 or WP_001520529.1 or SA73_RS13915 or SA73_RS25300

17. Deoxyribose-Phosphate Aldolase (DRPA), EC 4.1.2.4
   2-deoxy-D-ribose 5-phosphate(2-) => Acetaldehyde + Glyceraldehyde 3-phosphate  (cytosol)

18. 2-Deoxy-D-Ribose 1-Phosphate 1, 5-Phosphomutase Ec:5.4.2.7 (r0570)
   2-Deoxy-D-ribose 1-phosphate <=> 2-deoxy-D-ribose 5-phosphate(2-)  (cytosol)
   Genes: (SA73_RS20010 or WP_000816454.1) or SA73_RS13135

19. glucose 6-phosphate dehydrogenase (G6PDH2)
   D-Glucose 6-phosphate + NADP+ => 6-phospho-D-glucono-1,5-lactone + H+ + NADPH  (cytosol)
   Genes: SA73_RS17275 or (WP_000240837.1 or WP_000301711.1)

20. 6-Phosphogluconolactonase (PGL), EC 3.1.1.31
   6-phospho-D-glucono-1,5-lactone + H2O => 6-Phospho-D-gluconate + H+  (cytosol)
   Genes: 1265627.3.4305_32.peg

21. Glucose dehydrogenase (ubiquinone-8 as acceptor), periplasmatic (GLCDepp)
   D-glucose [periplasm] + H2O [periplasm] + Ubiquinone-8 [cytosol] => D-gluconate [periplasm] + H+ [periplasm] + Ubiquinol-8 [cytosol]

22. ATP:Sedoheptulose 1-Phosphotransferase (HMR_9800), EC 2.7.1.3
   Sedoheptulose + ATP <=> Sedoheptulose 1-phosphate + ADP + H+  (cytosol)
   Genes: SA73_RS24465

23. L-idonate 5-dehydrogenase (IDOND), EC 1.1.1.264
   5-Dehydro-D-gluconate + H+ + NADH <=> L-Idonate + NAD+  (cytosol)
   Genes: (WP_023135354.1 or WP_000453362.1 or SA73_RS26675 or SA73_RS18525) or (WP_023135354.1 or WP_000453362.1 or SA73_RS18525 or SA73_RS26675)

24. L-indonate 5-dehydrogenase (NADP) (IDOND2), EC 1.1.1.264
   5-Dehydro-D-gluconate + H+ + NADPH => L-Idonate + NADP+  (cytosol)
   Genes: (SA73_RS18525 or SA73_RS26675 or WP_023135354.1 or WP_000453362.1) or (SA73_RS18525 or SA73_RS26675 or WP_023135354.1 or WP_000453362.1)

25. Phosphopentomutase (PPM), EC 5.4.2.-, 5.4.2.2, 5.4.2.7
   alpha-D-Ribose 1-phosphate <=> alpha-D-Ribose 5-phosphate  (cytosol)
   Genes: (SA73_RS20010 or WP_000816454.1) or SA73_RS13135

26. Phosphoribosylpyrophosphate Synthetase (PRPPS), EC 2.7.6.1
   ATP + alpha-D-Ribose 5-phosphate <=> AMP + H+ + 5-Phospho-alpha-D-ribose 1-diphosphate  (cytosol)
   Genes: (WP_001518537.1 or SA73_RS17750) or WP_000226841.1

27. Ribokinase (RBK), EC 2.7.1.15
   ATP + D-ribose => ADP + H+ + alpha-D-Ribose 5-phosphate  (cytosol)
   Genes: WP_001520529.1 or SA73_RS25300 or SA73_RS13915 or WP_000350272.1 or WP_000844730.1

28. D-Ribulokinase (RBK_D), EC 2.7.1.47
   ATP + D-ribulose => ADP + H+ + D-ribulose 5-phosphate(2-)  (cytosol)
   Genes: (WP_000951827.1 or SA73_RS11680) or (WP_010835120.1 or SA73_RS23565)

29. L-ribulokinase (L-ribulose) (RBK_L1), EC 2.7.1.16
   ATP + L-Ribulose => ADP + H+ + L-Ribulose 5-phosphate  (cytosol)
   Genes: SA73_RS11680 or WP_000951827.1

30. Xylulokinase (XYLK), EC 2.7.1.17
   ATP + D-xylulose => ADP + H+ + D-xylulose 5-phosphate(2-)  (cytosol)
   Genes: SA73_RS14600

Genes: SA73_RS18535, SA73_RS26680, WP_000125688.1, WP_000998688.1, WP_000350272.1, WP_000844730.1, WP_001520529.1, SA73_RS13915, SA73_RS25300, 1265627.3.2333_2.peg, SA73_RS09065, SA73_RS23535, WP_000210991.1, SA73_RS17275, WP_000240837.1, WP_000301711.1, SA73_RS14410, WP_001273722.1, 1265627.3.3668_18.peg, WP_000108340.1, SA73_RS12845, SA73_RS26670, SA73_RS24465, WP_023135354.1, WP_000453362.1, SA73_RS26675, SA73_RS18525, SA73_RS24340, 1265627.3.4305_32.peg, SA73_RS20010, WP_000816454.1, SA73_RS13135, WP_001518537.1, SA73_RS17750, WP_000226841.1, WP_000951827.1, SA73_RS11680, WP_010835120.1, SA73_RS23565, WP_000816286.1, SA73_RS24700, SA73_RS27740, WP_001747576.1, SA73_RS23260, SA73_RS09040, WP_000189741.1, 1265627.3.2032_41.peg, 1265627.3.2905_41.peg, WP_000006778.1, 1265627.3.152_43.peg, 1265627.3.153_44.peg, 1265627.3.2033_42.peg, 1265627.3.513_42.peg, SA73_RS14600